Transport, mitochondrial membrane in Yarrowia lipolytica
Subsystem of v4.1.2 (JBiaggi/GECKO), a genome-scale metabolic model of Yarrowia lipolytica. It holds 4 reactions.

reaction | equation | compartment | EC | gene rule | PMID
y103672: diglyceride transport, mitochondrial membrane-cytoplasm | diglyceride [mitochondrial membrane] → diglyceride [cytoplasm] | several | - | - | -
y103672_REV: diglyceride transport, mitochondrial membrane-cytoplasm (reversible) | diglyceride [cytoplasm] → diglyceride [mitochondrial membrane] | several | - | - | -
y300020: linoleoyl-CoA transport, cytoplasm-mitochondrial membrane | linoleoyl-CoA [cytoplasm] → linoleoyl-CoA [mitochondrial membrane] | several | - | - | -
y300020_REV: linoleoyl-CoA transport, cytoplasm-mitochondrial membrane (reversible) | linoleoyl-CoA [mitochondrial membrane] → linoleoyl-CoA [cytoplasm] | several | - | - | -